Exchange and demand reactions in an organism or community that the file does not name
Subsystem of Eubacterium rectale ERR1022318 (petemeng/metagenomics-best-practices), a genome-scale metabolic model of an organism or community that the file does not name. It holds 137 reactions.

Boundary reactions, cytosol, both ways: 4,5-dihydroxy-2,3-pentanedione; Produced biomass.

Boundary reactions, extracellular space, both ways: meso-2,6-Diaminoheptanedioate; 4-Aminobutanoate; 4-Aminobenzoate; Acetate; Acetaldehyde; N-acetyl-D-glucosamine; Adenine; Adenosylcobalamin; D-alanine; L-alanine; L-alanyl-L-aspartate; L-alanyl-L-glutamine; L-alanyl-L-glutamate; L-alanylglycine; L-alanyl-L-histidine; L-alanyl-L-leucine; L-alanyl-L-threonine; Amylopectin, 900 repeat units; amylose (n=300 repeat units, alpha-1,4-glc); L-arabinose; Arabinotriose; Arbutin; L-arginine; Arsenobetaine; L-asparagine; L-aspartate; Biotin; Butyrate; calcium(2+); Cob(I)alamin; Cob(II)alamin; Cadmium; cellobiose; L-cysteinylglycine; Chloride; Carbon dioxide; Co2+; chromate; Cu2+; L-cysteine; laurate; 2-deoxy-D-ribose; Fe2+; Fe3+; Folate; Formate; D-Fructose; Fumarate; D-Galactose; galactitol; D-Glucosamine; D-glucose; L-glutamine; L-glutamate; Glycine; Glycyl-L-asparagine; Glycyl-L-aspartate; glycine betaine; Glycerol 3-phosphate; Gly-Cys; Glycyl-L-glutamine; Glycyl-L-glutamate; Glycylleucine; Glycyl-L-methionine; Glycylphenylalanine; Glycylproline; Glycyl-L-tyrosine; Guanine; proton; Hydrogen; Water; Hg2+; L-histidine; Hypoxanthine; L-isoleucine; Chicory inulin; potassium; L-lactate; L-leucine; L-lysine; Maltose; Maltohexaose; maltotriose; D-Mannose; mannotriose (beta-1,4); Melibiose; L-methionine; L-methionyl-L-alanine; magnesium; Mn2+; D-Mannitol; Menaquinone 7; Sodium; Nicotinate; Ammonium; O2; octadecanoate (n-C18:0); Ornithine; Lead; L-phenylalanine; Protoheme; hydrogenphosphate; (R)-Pantothenate; L-proline; Putrescine; Pyridoxal; Raffinose; D-ribose; Riboflavin; Salicin; D-glucitol; L-serine; sulfate; Spermidine; starch, structure 1 (1,6-{7[1,4-Glc], 4[1,4-Glc]}); starch, structure 2 (1,6-{2[1,4-Glc], [1,4-Glc]}); Stachyose; Succinate; Sucrose; Thiamin; L-threonine; Thymidine; Trehalose; L-tryptophan; thiosulfate(2-); tetradecanoate (n-C14:0); L-tyrosine; uracil; L-valine; Xanthine; Xylooligosaccharide, xylotetraose; Zinc; D-lactate; aldehydo-D-xylose; Lactose.